Sterol Biosynthesis in an organism or community that the file does not name
Subsystem of SRR9220300.asm1 (Gibbons-Lab/2021_microbiome_course_data), a genome-scale metabolic model of an organism or community that the file does not name. It holds 4 reactions and 1 gene.
The model file names no subsystems; reactions are grouped by the subsystem or pathway that their identifiers have in BiGG, VMH, KEGG or MetaCyc, so a group may be only a fragment of its pathway.

- CoA + R Mevalonate + 2 NADP+ <=> 2 H+ + Hydroxymethylglutaryl CoA + 2 NADPH in the cytosol. Hydroxymethylglutaryl CoA reductase (EC 1.1.1.34), no gene assigned. MetaNetX MNXR100659.
- ATP + R Mevalonate => R 5 Phosphomevalonate + ADP + H+ in the cytosol. Mevalonate kinase  atp (EC 2.7.1.36), encoded by k141_63_43. Rhea 17065, 17066; KEGG R02245; MetaNetX MNXR101495.
- R 5 Phosphomevalonate + ATP => R 5 Diphosphomevalonate + ADP in the cytosol. Phosphomevalonate kinase (EC 2.7.4.2), no gene assigned. Rhea 16341, 16342; KEGG R03245; MetaNetX MNXR103043.
- R 5 Diphosphomevalonate + ATP => ADP + CO2 + Isopentenyl diphosphate + Phosphate in the cytosol. Diphosphomevalonate decarboxylase (EC 4.1.1.33), no gene assigned. Rhea 23732, 23733; KEGG R01121; MetaNetX MNXR97776.